Results_151012_ethanol_0.25_iMM904_NADcorrected_1127_FTHFLm_YPEtoh (tlawrence3/Tasmanian-Devil): Transport, Mitochondrial
Organism: Saccharomyces cerevisiae S288C
74 reactions and 12 genes.
The model file names no subsystems; reactions are grouped by the subsystem or pathway that their identifiers have in BiGG, VMH, KEGG or MetaCyc, so a group may be only a fragment of its pathway.

reaction | equation | compartment | EC | gene rule | PMID
2 Dehydro 3 deoxy D arabino heptonate7 phohsphate mitochondrial transport via diffusion | 2 Dehydro 3 deoxy D arabino heptonate 7 phosphate [cytosol] <=> 2 Dehydro 3 deoxy D arabino heptonate 7 phosphate [mitochondrion] | several | - | - | -
2 Dehydropantoate mitochondrial transport | 2_Dehydropantoate [cytosol] <=> 2_Dehydropantoate [mitochondrion] | several | - | - | -
2 Methylbutanal transport  mitochondrial | 2_methylbutyraldehyde [cytosol] <=> 2_methylbutyraldehyde [mitochondrion] | several | - | - | -
2 methyl 1 butanol transport  mitochondrial | 2 methyl 1 butanol [cytosol] <=> 2 methyl 1 butanol [mitochondrion] | several | - | - | -
2 methylpropanal transport  mitochondrial | 2_methylpropanal [cytosol] <=> 2_methylpropanal [mitochondrion] | several | - | - | -
2obut transporter  mitochondrial | 2_Oxobutanoate [cytosol] <=> 2_Oxobutanoate [mitochondrion] | several | - | - | -
2 oxoadipate transport out of mitochondria via diffusion | 2_Oxoadipate [mitochondrion] => 2_Oxoadipate [cytosol] | several | - | - | -
2 phenylethanol reversible transport  mitochondrial | 2_phenylethanol [mitochondrion] <=> 2_phenylethanol [cytosol] | several | - | - | -
3  4 hydroxyphenyl pyruvate mitochondrial transport via proton symport | 3 4 Hydroxyphenyl pyruvate [cytosol] + H [cytosol] <=> 3 4 Hydroxyphenyl pyruvate [mitochondrion] + H [mitochondrion] | several | - | - | -
2 Isopropylmalate transport  diffusion  mitochondrial | 3 Carboxy 3 hydroxy 4 methylpentanoate [cytosol] <=> 3 Carboxy 3 hydroxy 4 methylpentanoate [mitochondrion] | several | - | - | -
3 Hexaprenyl 4 5 dihydroxybenzoate transport  mitochondrial | 3 Hexaprenyl 4 5 dihydroxybenzoate [cytosol] <=> 3 Hexaprenyl 4 5 dihydroxybenzoate [mitochondrion] | several | - | - | -
3 methylbutanal transport  mitochondrial | 3_Methylbutanal [cytosol] <=> 3_Methylbutanal [mitochondrion] | several | - | - | -
3 methyl 2 oxobutanoate transport  diffusion  mitochondrial | 3 Methyl 2 oxobutanoate [cytosol] <=> 3 Methyl 2 oxobutanoate [mitochondrion] | several | - | - | -
3 Methyl 2 oxopentanoate transport  diffusion  mitochondrial | S 3 Methyl 2 oxopentanoate [cytosol] <=> S 3 Methyl 2 oxopentanoate [mitochondrion] | several | - | - | -
3 Octaprenyl 4 hydroxybenzoate mitochondrial transport | 3 Hexaprenyl 4 hydroxybenzoate [cytosol] <=> 3 Hexaprenyl 4 hydroxybenzoate [mitochondrion] | several | - | - | -
4 Aminobenzoate mitochondrial transport via diffusion | 4_Aminobenzoate [cytosol] <=> 4_Aminobenzoate [mitochondrion] | several | - | - | -
4 Hydroxybenzoate mitochondrial transport | 4_Hydroxybenzoate [cytosol] <=> 4_Hydroxybenzoate [mitochondrion] | several | - | - | -
Acetaldehyde mitochondrial diffusion | Acetaldehyde [mitochondrion] <=> Acetaldehyde [cytosol] | several | - | - | -
O acetylcarnintine transport into mitochondria via diffusion | O_Acetylcarnitine [cytosol] => O_Acetylcarnitine [mitochondrion] | several | - | - | -
Acetate transport  mitochondrial | Acetate [cytosol] <=> Acetate [mitochondrion] | several | - | - | -
S adenosyl L homocysteine reversible transport  mitochondrial | S Adenosyl L homocysteine [cytosol] <=> S Adenosyl L homocysteine [mitochondrion] | several | - | - | -
Alanine transport from mitochondia to cytoplasm | L_Alanine [mitochondrion] => L_Alanine [cytosol] | several | - | - | -
Aspartate mitochondrial transport via proton symport | L_Aspartate [cytosol] + H [cytosol] <=> L_Aspartate [mitochondrion] + H [mitochondrion] | several | - | - | -
ADPATP transporter  mitochondrial | ADP [cytosol] + ATP [mitochondrion] + H [cytosol] => ADP [mitochondrion] + ATP [cytosol] + H [mitochondrion] | several | - | AAC3 or PET9 or AAC1 | -
Citrate transport  mitochondrial | Citrate [cytosol] + Isocitrate [mitochondrion] <=> Citrate [mitochondrion] + Isocitrate [cytosol] | several | - | CTP1 | -
Citrate transport  mitochondrial | Citrate [cytosol] + L_Malate [mitochondrion] <=> Citrate [mitochondrion] + L_Malate [cytosol] | several | - | CTP1 | -
Malate transport  mitochondrial | L_Malate [cytosol] + Phosphate [mitochondrion] <=> L_Malate [mitochondrion] + Phosphate [cytosol] | several | - | DIC1 | -
CO2 transport  diffusion   mitochondrial | CO2 [cytosol] <=> CO2 [mitochondrion] | several | - | - | -
L carnitine transport out of mitochondria via diffusion | L_Carnitine [mitochondrion] => L_Carnitine [cytosol] | several | - | - | -
CTPCMP antiport | CMP [mitochondrion] + CTP [cytosol] + 2 H [cytosol] => CMP [cytosol] + CTP [mitochondrion] + 2 H [mitochondrion] | several | - | RIM2 | -
Dihydroxyacetone phosphate transport  mitochondrial | Dihydroxyacetone_phosphate [mitochondrion] => Dihydroxyacetone_phosphate [cytosol] | several | - | - | -
Dhnpt mitochondrial transport | Dihydroneopterin [cytosol] <=> Dihydroneopterin [mitochondrion] | several | 5.1.99. | - | -
Dihydropteroate mitochondrial transport via diffusion | Dihydropteroate [cytosol] <=> Dihydropteroate [mitochondrion] | several | - | - | -
D lactate transport  mitochondrial | H [cytosol] + D_Lactate [cytosol] <=> H [mitochondrion] + D_Lactate [mitochondrion] | several | - | - | -
D lactatepyruvate antiport  mitochondrial | D_Lactate [cytosol] + Pyruvate [mitochondrion] <=> D_Lactate [mitochondrion] + Pyruvate [cytosol] | several | - | - | -
Pyruvate mitochondrial transport via proton symport | H [cytosol] + Pyruvate [cytosol] <=> H [mitochondrion] + Pyruvate [mitochondrion] | several | - | - | -
D erythrose 4 phosphate mtiochondrial transport via diffusion | D Erythrose 4 phosphate [cytosol] <=> D Erythrose 4 phosphate [mitochondrion] | several | - | - | -
Ethanol transport to mitochondria  diffusion | Ethanol [cytosol] <=> Ethanol [mitochondrion] | several | - | - | -
Iron  II  uptake  mitochondrial | Fe2 [cytosol] => Fe2 [mitochondrion] | several | - | - | -
Formate mitochondrial transport | Formate [mitochondrion] => Formate [cytosol] | several | - | - | -
Glycoaldehyde mitochondrial transport | Glycolaldehyde [cytosol] <=> Glycolaldehyde [mitochondrion] | several | - | - | -
L glutamate transport into mitochondria via hydroxide ion antiport | L_Glutamate [cytosol] + hydroxide_ion [mitochondrion] => L_Glutamate [mitochondrion] + hydroxide_ion [cytosol] | several | - | - | -
Glutamate transport  uniporter   mitochondrial | L_Glutamate [cytosol] => L_Glutamate [mitochondrion] | several | - | AGC1 | -
Glycerol 3 phosphate shuttle | Glycerol 3 phosphate [cytosol] => Glycerol 3 phosphate [mitochondrion] | several | - | - | -
Glycine mitochondrial transport via proton symport | Glycine [cytosol] + H [cytosol] <=> Glycine [mitochondrion] + H [mitochondrion] | several | - | - | -
H2O transport  mitochondrial | H2O [cytosol] <=> H2O [mitochondrion] | several | - | - | -
Hydroxymethylglutaryl CoA reversible mitochondrial transport | Hydroxymethylglutaryl_CoA [cytosol] <=> Hydroxymethylglutaryl_CoA [mitochondrion] | several | - | - | -
Isoamyl alcohol transport  mitochondrial | Isoamyl_alcohol [cytosol] <=> Isoamyl_alcohol [mitochondrion] | several | - | - | -
Isobutyl alcohol transport  mitochondrial | isobutyl_alcohol [cytosol] <=> isobutyl_alcohol [mitochondrion] | several | - | - | -
Indole 3 acetaldehyde mitochondrial transport via diffusion | Indole 3 acetaldehyde [cytosol] <=> Indole 3 acetaldehyde [mitochondrion] | several | - | - | -
Isoleucine transport from mitochondria to cytosol | L_Isoleucine [mitochondrion] => L_Isoleucine [cytosol] | several | - | - | -
Tryptophol transport  mitochondrial | Indole 3 ethanol [cytosol] <=> Indole 3 ethanol [mitochondrion] | several | - | - | -
Isopentenyl diphosphate transport  mitochondrial | Isopentenyl_diphosphate [cytosol] <=> Isopentenyl_diphosphate [mitochondrion] | several | - | - | -
NH3 mitochondrial transport | Ammonium [cytosol] <=> Ammonium [mitochondrion] | several | - | - | -
O2 transport  diffusion | O2 [cytosol] <=> O2 [mitochondrion] | several | - | - | -
Oxaloacetate transport  mitochondrial | H [cytosol] + Oxaloacetate [cytosol] <=> H [mitochondrion] + Oxaloacetate [mitochondrion] | several | - | OAC1 | -
Ornithine mitochondrial transport via proton antiport | H [cytosol] + Ornithine [mitochondrion] <=> H [mitochondrion] + Ornithine [cytosol] | several | - | ORT1 | -
Phenylacetaldehyde transport  mitochondrial | Phenylacetaldehyde [cytosol] <=> Phenylacetaldehyde [mitochondrion] | several | - | - | -
Panthetheine 4  phosphate reversible mitochondrial transport | Pantetheine 4 phosphate [cytosol] <=> Pantetheine 4 phosphate [mitochondrion] | several | - | - | -
Pantothenate mitochondrial transport | R Pantoate [cytosol] <=> R Pantoate [mitochondrion] | several | - | - | -
Adenosine 3  5  bisphosphate mitochondrial transport | Adenosine 3 5 bisphosphate [cytosol] <=> Adenosine 3 5 bisphosphate [mitochondrion] | several | - | - | -
Phosphatidate reversible transport  mitochondrial  yeast specific | Phosphatidate yeast specific [cytosol] <=> Phosphatidate yeast specific [mitochondrion] | several | - | - | -
All trans Pentaprenyl diphosphate transport  mitochondrial | all trans Pentaprenyl diphosphate [cytosol] <=> all trans Pentaprenyl diphosphate [mitochondrion] | several | - | - | -
Phosphatidylethanolamine mitochondrial transport  yeast specific | phosphatidylethanolamine yeast specific [cytosol] <=> phosphatidylethanolamine yeast specific [mitochondrion] | several | - | - | -
Phosphate transporter  mitochondrial | H [cytosol] + Phosphate [cytosol] <=> H [mitochondrion] + Phosphate [mitochondrion] | several | - | MIR1 | -
L proline transport  mitochondrial | L_Proline [cytosol] <=> L_Proline [mitochondrion] | several | - | - | -
Phosphatidylserine mitochondrial  transport  yeast specific | phosphatidylserine yeast specific [cytosol] <=> phosphatidylserine yeast specific [mitochondrion] | several | - | - | -
Serine mitochondrial transport via proton symport | H [cytosol] + L_Serine [cytosol] <=> H [mitochondrion] + L_Serine [mitochondrion] | several | - | - | -
Threonine mitochondrial transport via proton symport | H [cytosol] + L_Threonine [cytosol] <=> H [mitochondrion] + L_Threonine [mitochondrion] | several | - | - | -
Tyrosine mitochondrial transport via proton symport | H [cytosol] + L_Tyrosine [cytosol] <=> H [mitochondrion] + L_Tyrosine [mitochondrion] | several | - | - | -
Valine reversible mitochondrial transport via proton symport | H [cytosol] + L_Valine [cytosol] <=> H [mitochondrion] + L_Valine [mitochondrion] | several | - | - | -
Fumarate reductase  cytosolicmitochondrial | FADH2 [mitochondrion] + Fumarate [cytosol] => FAD [mitochondrion] + Succinate [cytosol] | several | 1.3.5.1, 1.3.99.1 | FRD1 | -
Succinate transport  mitochondrial | Phosphate [mitochondrion] + Succinate [cytosol] => Phosphate [cytosol] + Succinate [mitochondrion] | several | - | DIC1 | -
Succinate fumarate transport  mitochondrial | Fumarate [mitochondrion] + Succinate [cytosol] => Fumarate [cytosol] + Succinate [mitochondrion] | several | - | SFC1 or DIC1 | -